# ABC transporters - Klebsiella pneumoniae subsp. pneumoniae HS11286
KEGG pathway kpm02010
Organism: Klebsiella pneumoniae subsp. pneumoniae HS11286 (Prokaryotes > Bacteria > Enterobacteria > Klebsiella)
Derived from the reference map by orthology, which does not show that the pathway is active here.
Class: Environmental Information Processing > Membrane transport

The ATP-binding cassette (ABC) transporters form one of the largest known protein families, and are widespread in bacteria, archaea, and eukaryotes. They couple ATP hydrolysis to active transport of a wide variety of substrates such as ions, sugars, lipids, sterols, peptides, proteins, and drugs. The structure of a prokaryotic ABC transporter usually consists of three components; typically two integral membrane proteins each having six transmembrane segments, two peripheral proteins that bind and hydrolyze ATP, and a periplasmic (or lipoprotein) substrate-binding protein. Many of the genes for the three components form operons as in fact observed in many bacterial and archaeal genomes. On the other hand, in a typical eukaryotic ABC transporter, the membrane spanning protein and the ATP-binding protein are fused, forming a multi-domain protein with the membrane-spanning domain (MSD) and the nucleotide-binding domain (NBD).

Interactions and regulation (reference wiring, genes placed by orthology):
* Sulfate/Thiosulfate is linked to the complex of KPHS_38380 [cysA] + KPHS_38390 [cysW] + KPHS_38400 [cysU] + KPHS_38410 [cysP] (relation type not given).
* Orthophosphate is linked to the complex of KPHS_52970 [pstB] + KPHS_52980 [pstA] + KPHS_52990 [pstC] + KPHS_53000 [pstS] (relation type not given).
* Nitrate/Nitrite/Cyanate is linked to the complex of KPHS_32180 [nrtC] + KPHS_32210 [nrtA] (relation type not given).
* L-Lysine/L-Arginine/L-Ornithine is linked to the complex of KPHS_13410 [argT]/KPHS_37680 [argT] + KPHS_37660 [hisQ] + KPHS_37650 [hisM] + KPHS_37640 [hisP] (relation type not given).
* L-Glutamine is linked to the complex of KPHS_16700 [glnQ] + KPHS_16710 [glnP] + KPHS_16720 [glnH] (relation type not given).
* Orthophosphoric monoester is linked to the complex of KPHS_10250 [phnC] + KPHS_10220 [phnE]/KPHS_10230 [phnE] + KPHS_10240 [phnD] (relation type not given).
* L-Histidine is linked to the complex of KPHS_37640 [hisP] + KPHS_37660 [hisQ] + KPHS_37650 [hisM] + KPHS_37670 [hisJ] (relation type not given).
* Lipopolysaccharide is linked to the complex of KPHS_35490 [wzt] + KPHS_35500 [wzm] (relation type not given).
* Taurine is linked to the complex of KPHS_10500 [tauB] + KPHS_10510 [tauC] + KPHS_10490 [tauA] (relation type not given).
* Alkanesulfonate is linked to the complex of KPHS_18490 [ssuB]/KPHS_30880 [ssuB] + KPHS_18500 [ssuC]/KPHS_30890 [ssuC] + KPHS_18520 [ssuA] group (KPHS_18520 [ssuA], KPHS_30900 [ssuA], KPHS_30910 [ssuA], KPHS_42180 [ssuA]) (relation type not given).
* 4-Amino-5-hydroxymethyl-2-methylpyrimidine/N-Formyl-4-amino-5-aminomethyl-2-methylpyrimidine is linked to the complex of KPHS_27530 [thiZ] + KPHS_27540 [thiX] + KPHS_27550 [thiY] (relation type not given).
* L-Arginine is linked to the complex of KPHS_17740 [artP] + KPHS_17720 [artQ] + KPHS_17710 [artM] + KPHS_17730 [artI] + KPHS_04070 [artJ]/KPHS_17700 [artJ] (relation type not given).
* L-Glutamate/L-Aspartate is linked to the complex of KPHS_15180 [gltL] + KPHS_15200 [gltJ] + KPHS_15190 [gltK] + KPHS_15210 [gltI] (relation type not given).
* Spermidine/Putrescine is linked to the complex of KPHS_20090 [potA] + KPHS_20080 [potB] + KPHS_20070 [potC] + KPHS_20060 [potD] (relation type not given).
* Thiamine is linked to the complex of KPHS_07790 [thiQ] + KPHS_07800 [thiP] + KPHS_07810 [thiB] (relation type not given).
* Fe3+ is linked to the complex of KPHS_28580 [afuC]/KPHS_30650 [afuC] + KPHS_28560 [afuB]/KPHS_30660 [afuB] + KPHS_28570 [afuA]/KPHS_30670 [afuA] (relation type not given).
* Molybdate is linked to the complex of KPHS_15980 [modF] + KPHS_16030 [modC] + KPHS_16020 [modB] + KPHS_16010 [modA]/KPHS_31100 [modA]/KPHS_32840 [modA] (relation type not given).
* L-Cystine is linked to the complex of KPHS_34360 [tcyC] + KPHS_34370 [tcyB] + KPHS_34390 [tcyA] (relation type not given).
* Lipoprotein is linked to the complex of KPHS_19980 [lolD] + KPHS_19970 [lolC_E_F]/KPHS_19990 [lolC_E_F] (relation type not given).
* Putrescine is linked to the complex of KPHS_17650 [potI] + KPHS_17630 [potG] + KPHS_17620 [potF] + KPHS_17640 [potH] (relation type not given).
* 2-Aminoethylphosphonate is linked to the complex of KPHS_52280 [phnV] + KPHS_52310 [phnT] + KPHS_52320 [phnS] + KPHS_52300 [phnU] (relation type not given).
* Lipopolysaccharide is linked to the complex of KPHS_47500 [lptB] + KPHS_05200 [lptG] + KPHS_05190 [lptF] (relation type not given).
* Heme is linked to the complex of KPHS_30600 [ccmA] + KPHS_30590 [ccmB] + KPHS_30580 [ccmC] (relation type not given).
* Maltose/Maltodextrin is linked to the complex of KPHS_02590 [malK]/KPHS_11680 [malK] + KPHS_02560 [malG] + KPHS_02570 [malF] + KPHS_02580 [malE] (relation type not given).
* Betaine/Choline/L-Proline is linked to the complex of KPHS_40810 [proV] + KPHS_40820 [proW] + KPHS_40830 [proX] (relation type not given).
* Betaine/Choline/L-Proline is linked to the complex of KPHS_36290 [opuA] + KPHS_36280 [opuBD]/KPHS_36300 [opuBD] + KPHS_36310 [opuC] (relation type not given).
* Galactose oligosaccharide/Cyclomaltodextrin/Maltodextrin is linked to the complex of KPHS_02590 [malK]/KPHS_11680 [malK] + KPHS_11720 [ganQ] + KPHS_11710 [ganP] + KPHS_11700 [cycB] (relation type not given).
* L-Valine/L-Leucine/L-Isoleucine is linked to the complex of KPHS_10370 [livF]/KPHS_32910 [livF]/KPHS_49690 [livF] + KPHS_10380 [livG]/KPHS_32920 [livG]/KPHS_49700 [livG] + KPHS_10390 [livM]/KPHS_32930 [livM]/KPHS_49710 [livM] + KPHS_10400 [livH]/KPHS_32950 [livH]/KPHS_49720 [livH] + KPHS_10410 [livK] group (KPHS_10410 [livK], KPHS_32960 [livK], KPHS_49730 [livK], KPHS_49770 [livK]) (relation type not given).
* Mannitol/D-Sorbitol is linked to KPHS_02590 [malK]/KPHS_11680 [malK] (relation type not given).
* D-Methionine is linked to the complex of KPHS_09460 [metN] group (KPHS_09460 [metN], KPHS_23370 [metN], KPHS_25860 [metN], KPHS_42230 [metN]) + KPHS_09450 [metI] group (KPHS_09450 [metI], KPHS_23380 [metI], KPHS_25850 [metI], KPHS_42220 [metI]) + KPHS_09440 [metQ] group (KPHS_09440 [metQ], KPHS_23360 [metQ], KPHS_25870 [metQ], KPHS_31610 [metQ], KPHS_42210 [metQ], KPHS_51960 [metQ]) (relation type not given).
* Urea is linked to the complex of KPHS_25420 [urtE] + KPHS_25410 [urtD] + KPHS_25400 [urtC] + KPHS_25390 [urtB] + KPHS_25380 [urtA] (relation type not given).
* Pectate/D-Galacturonate is linked to the complex of KPHS_43230 [togA] + KPHS_43220 [togN] + KPHS_43210 [togM] + KPHS_43240 [togB] (relation type not given).
* Oligopeptide is linked to the complex of KPHS_31870 [oppF] + KPHS_31880 [oppD] + KPHS_31890 [oppC] + KPHS_31900 [oppB] + KPHS_18800 [oppA]/KPHS_22230 [oppA]/KPHS_31910 [oppA] (relation type not given).
* Dipeptide/Heme/5-Aminolevulinate is linked to the complex of KPHS_50540 [dppF] + KPHS_50550 [dppD] + KPHS_50560 [dppC] + KPHS_50570 [dppB] + KPHS_28900 [dppA]/KPHS_50580 [dppA] (relation type not given).
* alpha,alpha-Trehalose/Maltose is linked to KPHS_02590 [malK]/KPHS_11680 [malK] (relation type not given).
* Glutathione is linked to the complex of KPHS_16960 [gsiA] + KPHS_16990 [gsiD] + KPHS_16980 [gsiC] + KPHS_16970 [gsiB] (relation type not given).
* Nickel(2+) is linked to the complex of KPHS_50090 [nikE] + KPHS_50080 [nikD] + KPHS_50070 [nikC] + KPHS_50060 [nikB] + KPHS_50050 [nikA] (relation type not given).
* Phospholipid is linked to the complex of KPHS_47440 [mlaF] + KPHS_47430 [mlaE] + KPHS_47410 [mlaC] + KPHS_47420 [mlaD] + KPHS_47400 [mlaB] (relation type not given).
* Vitamin B12 is linked to the complex of KPHS_31590 [btuD] + KPHS_31620 [btuC] + KPHS_09070 [btuF] (relation type not given).
* Coelichelin/Fe-enterobactin is linked to the complex of KPHS_14450 [fepB] + KPHS_14430 [fepD] + KPHS_14410 [fepC] + KPHS_14420 [fepG] (relation type not given).
* Fe(III)hydroxamate is linked to the complex of KPHS_09010 [fhuD] + KPHS_09020 [fhuB] + KPHS_09000 [fhuC] (relation type not given).
* Zinc cation is linked to the complex of KPHS_33940 [znuC] + KPHS_33950 [znuB] + KPHS_33930 [znuA] (relation type not given).
* Fe2+/Manganese is linked to the complex of KPHS_41540 [sitB] + KPHS_41560 [sitD] + KPHS_41550 [sitC] + KPHS_41530 [sitA] (relation type not given).
* L-Arabinose is linked to the complex of KPHS_34160 [araG] + KPHS_34150 [araH] + KPHS_34170 [araF] (relation type not given).
* Methyl beta-D-galactoside is linked to the complex of KPHS_36500 [mglA] + KPHS_36490 [mglC] + KPHS_36510 [mglB] (relation type not given).
* D-Xylose is linked to the complex of KPHS_50900 [xylG] + KPHS_50910 [xylH] + KPHS_50890 [xylF] (relation type not given).
* AI-2/D-Ribose/D-Xylose is linked to the complex of KPHS_00080 [rbsA] group (KPHS_00080 [rbsA], KPHS_03310 [rbsA], KPHS_14780 [rbsA], KPHS_26770 [rbsA]) + KPHS_00090 [rbsC] group (KPHS_00090 [rbsC], KPHS_03300 [rbsC], KPHS_14760 [rbsC], KPHS_14770 [rbsC], KPHS_26780 [rbsC]) + KPHS_00100 [rbsB] group (KPHS_00100 [rbsB], KPHS_03290 [rbsB], KPHS_14790 [rbsB], KPHS_26740 [rbsB]) (relation type not given).
* D-Galactofuranose is linked to the complex of KPHS_04640 [ytfQ] + KPHS_04650 [ytfR] + KPHS_04670 [ytfT]/KPHS_04680 [ytfT] (relation type not given).
* Cobalt ion is linked to the complex of KPHS_42500 [cbiQ] + KPHS_42520 [cbiM] + KPHS_42490 [cbiO] + KPHS_42510 [cbiN] (relation type not given).
* Nickel is linked to the complex of KPHS_42500 [cbiQ] + KPHS_42520 [cbiM] + KPHS_42490 [cbiO] (relation type not given).
* D-Rhamnose is linked to the complex of KPHS_00610 [rhaT] + KPHS_00590 [rhaQ] + KPHS_00600 [rhaP] + KPHS_00620 [rhaS] (relation type not given).
* Erythritol is linked to the complex of KPHS_14290 [eryE] + KPHS_14280 [eryF] + KPHS_14310 [eryG] (relation type not given).
* AI-2 is linked to the complex of KPHS_46400 [lsrA] + KPHS_46380 [lsrD] + KPHS_46390 [lsrC] + KPHS_46370 [lsrB] (relation type not given).
* sn-Glycerol 3-phosphate is linked to the complex of KPHS_05330 [ugpC]/KPHS_49630 [ugpC] + KPHS_05350 [ugpE]/KPHS_49640 [ugpE] + KPHS_05360 [ugpA]/KPHS_49650 [ugpA] + KPHS_05320 [ugpB]/KPHS_49660 [ugpB] (relation type not given).
* myo-Inositol is linked to the complex of KPHS_13190 [inositol transport system ATP-binding protein] + KPHS_13200 [inositol transport system permease protein] + KPHS_13180 [inositol transport system substrate-binding protein]/KPHS_32440 [inositol transport system substrate-binding protein] (relation type not given).

Genes:
* KPHS_38410: sulfate/thiosulfate transport system thiosulfate-binding component [K02048]
* KPHS_51740: sulfate transporter subunit [K23163]
* KPHS_38400: sulfate/thiosulfate transporter subunit [K02046]
* KPHS_38390: sulfate/thiosulfate transporter permease subunit [K02047]
* KPHS_38380: sulfate/thiosulfate transporter subunit [K02045; EC 7.3.2.3]
* KPHS_32210: nitrate transporter component [K15576]
* KPHS_32180: putative nitrate transport protein nasD [K15578; EC 7.3.2.4]
* KPHS_10490: taurine ABC transporter substrate-binding protein [K15551]
* KPHS_10510: taurine transport system permease component [K15552]
* KPHS_10500: taurine transporter ATP-binding subunit [K10831; EC 7.6.2.7]
* KPHS_18520: aliphatic sulfonate ABC transporter substrate-binding protein [K15553]
* KPHS_30900: putative ABC-type taurine transport system periplasmic binding component [K15553]
* KPHS_30910: putative ABC transporter periplasmic solute-binding protein [K15553]
* KPHS_42180: putative ABC-type transport protein [K15553]
* KPHS_18500: alkanesulfonate transporter permease [K15554]
* KPHS_30890: ABC transporter permease [K15554]
* KPHS_18490: aliphatic sulfonates transport ATP-binding subunit [K15555; EC 7.6.2.14]
* KPHS_30880: ABC transporter ATPase [K15555; EC 7.6.2.14]
* KPHS_27550: ABC transporter ATP-binding protein [K15598]
* KPHS_27540: ABC transporter ATP-binding protein [K15599]
* KPHS_27530: putative ABC transporter [K15600]
* KPHS_16010: molybdate transporter periplasmic protein [K02020]
* KPHS_31100: ABC transporter substrate-binding protein [K02020]
* KPHS_32840: molybdate ABC transporter periplasmic substrate-binding protein [K02020]
* KPHS_16020: molybdate ABC transporter permease [K02018]
* KPHS_16030: molybdenum transport ATP-binding protein [K02017; EC 7.3.2.5]
* KPHS_15980: molybdate transport system ATP-binding component [K05776]
* KPHS_28570: putative ABC transporter substrate binding protein [K02012]
* KPHS_30670: putative ABC transporter periplasmic binding protein [K02012]
* KPHS_28560: ABC transporter membrane protein [K02011]
* KPHS_30660: ABC transporter permease [K02011]
* KPHS_28580: putative ABC transport system substrate-binding component [K02010; EC 7.2.2.7]
* KPHS_30650: putative ABC transport system ATP-binding component [K02010; EC 7.2.2.7]
* KPHS_07810: thiamin/thiamine pyrophosphate ABC superfamily ATP binding cassette transporter, binding protein [K02064]
* KPHS_07800: thiamine/thiamine pyrophosphate ABC superfamily ATP binding cassette transporter, membrane protein [K02063]
* KPHS_07790: thiamine transport system ATP-binding component [K02062; EC 7.6.2.15]
* KPHS_20060: spermidine/putrescine ABC transporter substrate-binding protein [K11069]
* KPHS_20070: spermidine/putrescine ABC transporter membrane protein [K11070]
* KPHS_20080: spermidine/putrescine ABC transporter membrane protein [K11071]
* KPHS_20090: putrescine/spermidine ABC transporter ATPase [K11072; EC 7.6.2.11]
* KPHS_17620: spermidine/putrescine transport system periplasmic substrate-binding component [K11073]
* KPHS_17650: spermidine/putrescine transport system permease component [K11074]
* KPHS_17640: putrescine ABC transporter membrane protein [K11075]
* KPHS_17630: putrescine ABC transporter ATP-binding protein [K11076; EC 7.6.2.16]
* KPHS_52320: hypothetical protein [K11081]
* KPHS_52280: 2-aminoethylphosphonate transporter, membrane component [K11082]
* KPHS_52300: 2-aminoethylphosphonate ABC transporter ATP-binding protein [K11083]
* KPHS_52310: 2-aminoethylphosphonate transporter,ATPase component [K11084]
* KPHS_40830: glycine/betaine/proline transport system periplasmic binding component [K02002]
* KPHS_40820: glycine betaine transporter membrane protein [K02001]
* KPHS_40810: glycine, betaine and proline ABC transporter ATP-binding protein [K02000; EC 7.6.2.9]
* KPHS_36310: glycine betaine/choline ABC transporter membrane protein [K05845]
* KPHS_36280: putative ABC-type proline/glycine betaine transport system inner membrane component [K05846]
* KPHS_36300: putative ABC-type proline/glycine betaine transport system permease component [K05846]
* KPHS_36290: ATPase [K05847; EC 7.6.2.9]
* KPHS_02580: maltose ABC transporter periplasmic protein [K10108]
* KPHS_02570: maltose transporter membrane protein [K10109]
* KPHS_02560: maltose transporter permease [K10110]
* KPHS_02590: maltose/maltodextrin transporter ATP-binding protein [K10111; EC 7.5.2.-]
* KPHS_11680: ABC transporter [K10111; EC 7.5.2.-]
* KPHS_11700: periplasmic maltose-binding protein [K15770]
* KPHS_11710: maltose ABC transporter permease [K15771]
* KPHS_11720: putative binding-protein-dependent transport systems inner membrane component [K15772]
* KPHS_43240: putative ABC transporter periplasmic binding protein [K10192]
* KPHS_43210: putative inner membrane permease of oligogalacturonide ABC transporter [K10193]
* KPHS_43220: putative binding-protein-dependent transport systems inner membrane component [K10194]
* KPHS_43230: ATPase [K10195]
* KPHS_47410: toluene tolerance protein Ttg2D [K07323]
* KPHS_47420: ABC transporter substrate-binding protein [K02067]
* KPHS_47430: ABC transporter membrane protein [K02066]
* KPHS_47400: hypothetical protein [K07122]
* KPHS_47440: putative ABC transporter ATP-binding protein YrbF [K02065]
* KPHS_00100: D-ribose transporter subunit RbsB [K10439]
* KPHS_03290: ribose ABC transporter ATP-binding protein [K10439]
* KPHS_14790: sugar ABC transporter periplasmic sugar-binding protein [K10439]
* KPHS_26740: putative ABC transporter, nucleotide binding/ATPase protein [K10439]
* KPHS_00090: ribose ABC transporter permease [K10440]
* KPHS_03300: ribose ABC superfamily ATP binding cassette transporter, permease protein [K10440]
* KPHS_14760: putative inner-membrane translocator [K10440]
* KPHS_14770: hypothetical protein [K10440]
* KPHS_26780: inner-membrane translocator [K10440]
* KPHS_00080: D-ribose transporter ATP-binding protein [K10441; EC 7.5.2.7]
* KPHS_03310: putative ABC transporter [K10441; EC 7.5.2.7]
* KPHS_14780: putative ABC-type sugar transport system ATPase component [K10441; EC 7.5.2.7]
* KPHS_26770: putative ABC transporter [K10441; EC 7.5.2.7]
* KPHS_00070: D-ribose pyranase [K06726; EC 5.4.99.62]
* KPHS_34170: L-arabinose-binding periplasmic protein [K10537]
* KPHS_34150: L-arabinose transport system permease component [K10538]
* KPHS_34160: L-arabinose transporter ATP-binding protein [K10539; EC 7.5.2.12]
* KPHS_04640: putative D-ribose transport system periplasmic binding component [K23508]
* KPHS_04670: sugar ABC transporter membrane protein [K23509]
* KPHS_04680: inner membrane ABC transporter permease YjfF [K23509]
* KPHS_04650: sugar ABC transporter ATP-binding protein [K10820; EC 7.5.2.9]
* KPHS_36510: galactose ABC transporter substrate-binding protein [K10540]
* KPHS_36490: beta-methylgalactoside transporter inner membrane protein [K10541]
* KPHS_36500: methyl-galactoside transport system ATP-binding component [K10542; EC 7.5.2.11]
* KPHS_50890: D-xylose ABC superfamily ATP binding cassette transporter, binding protein [K10543]
* KPHS_50910: D-xylose transport permease ABC transporter permease [K10544]
* KPHS_50900: D-xylose transport system ATP-binding component [K10545; EC 7.5.2.10]
* KPHS_00620: rhamnose transport system substrate-binding component [K10559]
* KPHS_00600: putative inner-membrane translocator [K10560]
* KPHS_00590: rhamnose ABC transport system permease component [K10561]
* KPHS_00610: putative ABC transporter [K10562; EC 7.5.2.-]
* KPHS_14310: sugar ABC transporter periplasmic sugar-binding protein [K17202]
* KPHS_14280: sugar ABC transporter permease [K17203]
* KPHS_14290: putative ribose ABC transport system ATP-binding component [K17204]
* KPHS_13180: putative periplasmic binding protein [K17213]
* KPHS_32440: putative periplasmic sugar-binding protein [K17213]
* KPHS_13200: sugar ABC transport system permease component [K17214]
* KPHS_13190: putative ABC transporter [K17215]
* KPHS_05320: ABC transporter substrate-binding protein [K05813]
* KPHS_49660: glycerol-3-phosphate transporter periplasmic binding protein [K05813]
* KPHS_05360: putative SN-glycerol-3-phosphate transport system permease [K05814]
* KPHS_49650: glycerol-3-phosphate transporter permease [K05814]
* KPHS_05350: sn-glycerol 3-phosphate transport system permease [K05815]
* KPHS_49640: sn-glycerol 3-phosphate transport membrane component [K05815]
* KPHS_05330: sugar ABC transporter [K05816; EC 7.6.2.10]
* KPHS_49630: glycerol-3-phosphate transporter ATP-binding subunit [K05816; EC 7.6.2.10]
* KPHS_53000: phosphate transporter subunit [K02040]
* KPHS_52990: phosphate transporter permease subunit [K02037]
* KPHS_52980: phosphate transporter permease subunit [K02038]
* KPHS_52970: phosphate transporter subunit [K02036; EC 7.3.2.1]
* KPHS_10240: phosphonate ABC superfamily ATP binding cassette transporter, binding protein [K02044]
* KPHS_10220: phosphonate ABC superfamily ATP binding cassette transporter, permease protein [K02042]
* KPHS_10230: putative inner membrane permease of ABC transporter [K02042]
* KPHS_10250: phosphonate transport ATP-binding protein [K02041; EC 7.3.2.2]
* KPHS_13410: amino acid ABC transporter substrate-binding protein [K10013]
* KPHS_37680: lysine-arginine-ornithine-binding periplasmic protein [K10013]
* KPHS_37650: histidine and lysine/arginine/ornithine ABC transporter permease [K10015]
* KPHS_37660: histidine and lysine/arginine/ornithine transport system ABC transporter permease [K10016]
* KPHS_37640: histidine/lysine/arginine/ornithine transporter subunit [K10017; EC 7.4.2.1]
* KPHS_37670: histidine ABC transporter substrate-binding protein [K10014]
* KPHS_16720: glutamine ABC transporter periplasmic protein [K10036]
* KPHS_16710: glutamine ABC transporter permease [K10037]
* KPHS_16700: glutamine ABC transporter ATP-binding protein [K10038; EC 7.4.2.1]
* KPHS_04070: putative arginine-binding periplasmic protein [K09996]
* KPHS_17700: arginine 3rd transport system periplasmic binding protein [K09996]
* KPHS_17730: arginine ABC transporter periplasmic substrate-binding protein ArtI [K09997]
* KPHS_17710: arginine ABC transporter, permease protein ArtM [K09998]
* KPHS_17720: arginine transporter permease subunit ArtQ [K09999]
* KPHS_17740: arginine transport system ATP-binding protein [K10000; EC 7.4.2.1]
* KPHS_15210: glutamate/aspartate periplasmic binding protein [K10001]
* KPHS_15190: glutamate/aspartate ABC superfamily ATP binding cassette transporter, permease protein [K10002]
* KPHS_15200: glutamate/aspartate ABC transporter permease [K10003]
* KPHS_15180: glutamate/aspartate ABC transporter ATP-binding protein [K10004; EC 7.4.2.1]
* KPHS_34390: cystine transporter subunit [K02424]
* KPHS_34370: amino acid ABC transporter membrane protein [K10009]
* KPHS_34360: putative amino-acid ABC transporter ATP-binding protein YecC [K10010; EC 7.4.2.1]
* KPHS_10410: high-affinity branched-chain amino acid ABC transporter substrate-binding protein [K01999]
* KPHS_32960: high-affinity branched-chain amino acid ABC transporter substrate-binding protein [K01999]
* KPHS_49730: high-affinity branched-chain amino acid ABC transporter substrate-binding protein [K01999]
* KPHS_49770: high-affinity branched-chain amino acid transporter periplasmic binding component [K01999]
* KPHS_10400: high-affinity branched-chain amino acid ABC transporter membrane protein [K01997]
* KPHS_32950: high-affinity branched-chain amino acid ABC transporter membrane protein [K01997]
* KPHS_49720: high-affinity branched-chain amino acid transporter membrane component [K01997]
* KPHS_10390: high-affinity branched-chain amino acid transport [K01998]
* KPHS_32930: high-affinity branched-chain amino acid transport [K01998]
* KPHS_49710: leucine/isoleucine/valine transporter permease subunit [K01998]
* KPHS_10380: ATP-binding component of high-affinity branched-chain amino acid transport system [K01995]
* KPHS_32920: ATP-binding component of high-affinity branched-chain amino acid transport system [K01995]
* KPHS_49700: leucine/isoleucine/valine transporter ATP-binding subunit [K01995]
* KPHS_10370: ATP-binding component of leucine transport [K01996]
* KPHS_32910: ATP-binding component of leucine transport [K01996]
* KPHS_49690: branched-chain amino acid transport system ATP-binding protein [K01996]
* KPHS_09440: DL-methionine transporter substrate-binding subunit [K02073]
* KPHS_23360: putative lipoprotein [K02073]
* KPHS_25870: D-methionine ABC superfamily ATP binding cassette transporter, binding protein [K02073]
* KPHS_31610: putative outer membrane lipoprotein [K02073]
* KPHS_42210: putative ABC-type metal ion transport system periplasmic component [K02073]
* KPHS_51960: hypothetical protein [K02073]
* KPHS_09450: DL-methionine transporter permease [K02072]
* KPHS_23380: ABC transporter permease [K02072]
* KPHS_25850: putative ABC-type metal ion transport system inner membrane component [K02072]
* KPHS_42220: putative ABC-type metal ion transport system permease component [K02072]
* KPHS_09460: DL-methionine transporter ATP-binding subunit [K02071]
* KPHS_23370: putative ABC transport system ATP-binding component [K02071]
* KPHS_25860: D- and L-methionine ABC transporter ATP-binding protein [K02071]
* KPHS_42230: putative D- and L-methionine transporter ATP-binding component [K02071]
* KPHS_25380: urea ABC transporter, urea binding protein [K11959]
* KPHS_25390: high-affinity branched-chain amino acid ABC transporter membrane protein [K11960]
* KPHS_25400: high-affinity branched-chain amino acid ABC transport system permease component [K11961]
* KPHS_25410: urea ABC transporter ATP-binding protein UrtD [K11962]
* KPHS_25420: putative ABC transport ATP-binding subunit [K11963]
* KPHS_18800: putative extracellular solute-binding protein [K15580]
* KPHS_22230: periplasmic murein tripeptide (L-Ala-gamma-D-Glut-m-DAP) permease [K15580]
* KPHS_31910: oligopeptide ABC transporter substrate-binding protein [K15580]
* KPHS_31900: oligopeptide transporter permease [K15581]
* KPHS_31890: oligopeptide transport permease [K15582]
* KPHS_31880: oligopeptide ABC transporter ATP-binding protein [K15583]
* KPHS_31870: oligopeptide ABC transporter ATP-binding protein [K10823]
* KPHS_28900: dipeptide transport protein [K12368]
* KPHS_50580: dipeptide transport protein [K12368]
* KPHS_50570: dipeptide transporter permease DppB [K12369]
* KPHS_50560: dipeptide transporter [K12370]
* KPHS_50550: dipeptide transport system ATP-binding component [K12371]
* KPHS_50540: dipeptide transporter ATP-binding subunit [K12372]
* KPHS_22020: peptide transport periplasmic protein [K19226]
* KPHS_22000: peptide transport permease [K19227]
* KPHS_21990: peptide transport permease [K19228]
* KPHS_21980: peptide ABC transporter ATP-binding protein [K19229]
* KPHS_21970: peptide ABC transporter ATP-binding protein [K19230]
* KPHS_50050: nickel ABC transporter periplasmic substrate-binding protein [K15584]
* KPHS_50060: nickel transporter permease NikB [K15585]
* KPHS_50070: nickel transport system permease component [K15586]
* KPHS_50080: nickel transporter ATP-binding protein [K15587; EC 7.2.2.11]
* KPHS_50090: nickel transporter ATP-binding protein [K10824; EC 7.2.2.11]
* KPHS_16970: peptide ABC transporter substrate-binding protein [K13889]
* KPHS_16980: peptide ABC transporter membrane protein [K13890]
* KPHS_16990: putative ABC transporter permease [K13891]
* KPHS_16960: glutathione transporter ATP-binding protein [K13892]
* KPHS_36760: oligopeptide ABC transporter substrate-binding protein [K13893]
* KPHS_36770: putative binding-protein-dependent transporter [K13894]
* KPHS_36780: oligopeptide ABC transporter membrane protein [K13895]
* KPHS_36790: ATPase [K13896]
* KPHS_14450: iron-enterobactin transporter periplasmic binding protein [K23185]
* KPHS_14430: ferric enterobactin transport protein [K23186]
* KPHS_14420: iron complex transport system permease [K23187]
* KPHS_14410: iron-enterobactin transporter ATP-binding protein [K23188; EC 7.2.2.17, 7.2.2.-]
* KPHS_09010: iron-hydroxamate transporter substrate-binding subunit [K23227]
* KPHS_09020: hydroxamate-dependent iron transport system permease component [K23228]
* KPHS_09000: iron-hydroxamate transporter ATP-binding subunit [K10829; EC 7.2.2.16]
* KPHS_09070: vitamin B12-transporter protein BtuF [K06858]
* KPHS_31620: vitamin B12 ABC superfamily ATP binding cassette transporter, permease protein [K06073]
* KPHS_31590: vitamin B12 ABC transport system ATP-binding component [K06074; EC 7.6.2.8]
* KPHS_33930: high-affinity zinc uptake system periplasmic protein [K09815]
* KPHS_33950: high-affinity zinc uptake system membrane protein [K09816]
* KPHS_33940: high-affinity zinc transporter ATPase [K09817; EC 7.2.2.20]
* KPHS_41530: iron ABC superfamily ATP binding cassette transporter, binding protein [K11604]
* KPHS_41550: iron ABC superfamily ATP binding cassette transporter, membrane protein [K11605]
* KPHS_41560: iron transporter: fur regulated [K11606]
* KPHS_41540: ABC transporter [K11607]
* KPHS_42510: cobalt transport protein CbiN [K02009]
* KPHS_42520: hypothetical protein [K02007]
* KPHS_42500: hypothetical protein [K02008]
* KPHS_42490: cobalt transporter ATP-binding subunit [K02006]
* KPHS_46370: autoinducer-2 ABC superfamily ATP binding cassette transporter, binding protein [K10555]
* KPHS_46390: putative ABC transporter permease [K10556]
* KPHS_46380: putative transport system permease component [K10557]
* KPHS_46400: ATPase [K10558]
* KPHS_35500: lipopolysaccharide O-antigen ABC transport system transmembrane component [K09690]
* KPHS_35490: lipopolysaccharide O-antigen ABC transport system ATP-binding component [K09691; EC 7.5.2.14]
* KPHS_19970: outer membrane-specific lipoprotein transporter subunit LolC [K09808]
* KPHS_19990: outer membrane-specific lipoprotein transporter subunit LolE [K09808]
* KPHS_19980: ATPase [K09810; EC 7.6.2.-]
* KPHS_30570: heme exporter protein C [K02196]
* KPHS_30580: heme ABC transporter membrane protein [K02195]
* KPHS_30590: heme exporter permease component [K02194]
* KPHS_30600: cytochrome c biogenesis protein CcmA [K02193; EC 7.6.2.5]
* KPHS_05190: putative transmembrane protein, transport [K07091]
* KPHS_05200: putative transmembrane protein, transport [K11720]
* KPHS_47500: putative ABC transporter ATP-binding protein YhbG [K06861; EC 7.5.2.5]
* KPHS_49820: cell division protein FtsX [K09811]
* KPHS_49830: cell division protein FtsE [K09812]
* KPHS_34640: lipoprotein inner membrane ABC-transporter [K14698; EC 7.-.-.-]
* KPHS_34630: permease and ATP-binding protein of yersiniabactin-iron ABC transporter YbtQ [K14699; EC 7.-.-.-]
* KPHS_18210: lipid transporter ATP-binding protein/permease [K11085; EC 7.5.2.6]
* KPHS_11530: ATP-binding component of a transport system [K18889]
* KPHS_11540: putative multidrug transporter membrane/ATP-binding components [K18890]
* KPHS_03830: microcin H47 ABC transporter, permease/ATP-binding protein [K13409]
* KPHS_17960: cytochrome-related transport system ATP-binding component [K16012]
* KPHS_17970: cysteine/glutathione ABC transporter membrane/ATP-binding protein [K16013]
* KPHS_17900: ABC-type macrolide transport system efflux carrier [K05685; EC 7.6.2.-]
* KPHS_36970: multidrug transporter membrane protein/ATP-binding component [K06159]

Compounds on the reference map, across all species:
Orthophosphate; L-Glutamate; D-Glucose; Heme; Manganese; Glycine; Zinc cation; L-Alanine; L-Lysine; L-Aspartate; Glutathione; Sulfate; L-Arginine; L-Glutamine; L-Serine; Copper; L-Ornithine; L-Phenylalanine; Urea; Nitrite; Sucrose; sn-Glycerol 3-phosphate; D-Fructose; Oligopeptide; Dipeptide; Choline; Glycerol; Biotin; D-Ribose; L-Leucine; Putrescine; L-Histidine; myo-Inositol; N-Acetyl-D-glucosamine; L-Proline; L-Amino acid; D-Mannose; Cobalt ion; D-Xylose; L-Valine; Cellobiose; L-Threonine; Maltose; Adenosine; Lactose; Nitrate; Taurine; Riboflavin; L-Arabinose; HCO3-; Nickel; Inosine; Uridine; Spermidine; Thiosulfate; Deoxyguanosine; D-Galacturonate; Lipopolysaccharide; Thiamine; Xylitol; Guanosine; Mannitol; L-Isoleucine; 5-Aminolevulinate; Pectate; Cytidine; Carnitine; L-Cystine; Raffinose; Erythritol; Deoxyuridine; Deoxyadenosine; Betaine; D-Sorbitol; D-Methionine; Phospholipid; Deoxycytidine; Choline sulfate; Cyclomaltodextrin; alpha,alpha-Trehalose; Orthophosphoric monoester; Hydroxyproline; Inositol 1-phosphate; 4-Trimethylammoniobutanoate; 4-Amino-5-hydroxymethyl-2-methylpyrimidine; Sodium cation; Cyanate; D-Allose; Phthalate; Xylobiose; Bacitracin; Chitobiose; Nopaline; D-Rhamnose; Xanthosine; Lipoprotein; Maltotriose; Maltodextrin; Oleandomycin; Isomaltotriose; Digalacturonate; 2-Aminoethylphosphonate; Galactose oligosaccharide; Methyl beta-D-galactoside; (E)-4-(Trimethylammonio)but-2-enoate; Octopine; Ciprofloxacin; Melibiose; Deoxyinosine; Vitamin B12; Fe(III)hydroxamate; Fe(III)dicitrate; Fe-enterobactin; Molybdate; Norfloxacin; Capsular polysaccharide; Lipo-oligosaccharide; Teichoic acid; Hemine; Sparfloxacin; Moxifloxacin; Polymyxin B; Colistin sulfate; Fe2+; Fe3+; Alkanesulfonate; Coelichelin; AI-2; Mannopine; Nickel(2+); N-Formyl-4-amino-5-aminomethyl-2-methylpyrimidine; alpha-1,5-L-Arabinobiose; alpha-1,5-L-Arabinotriose; alpha-1,5-L-Arabinotetraose; Aldotetraouronic acid; Tungstate; D-Galactofuranose; S-Methyl-L-cysteine; Maltotetraose
